One subsystem of m2GEM (ssbio/Alveolar-Macrophage), a genome-scale metabolic model of Homo sapiens: 131 reactions and 6 genes.

1. Acetyl-CoA:carnitine O-acetyltransferase, EC 2.3.1.7
   CoA + O-acetylcarnitine <=> acetyl-CoA + L-carnitine  (endoplasmic reticulum)
   Genes: CRAT
   Evidence: PMID 14598172, 2351134, 6361812, 8132483

2. MAR02778
   L-carnitine [cytosol] + O-acetylcarnitine [endoplasmic reticulum] <=> L-carnitine [endoplasmic reticulum] + O-acetylcarnitine [cytosol]
   Genes: SLC22A5
   Evidence: PMID 14598172, 18406340, 6361812, 8132483, 1735445, 1988962, 2351134, 2355017, 7892212

3. MAR02783
   L-carnitine [cytosol] + malonyl-carnitine [endoplasmic reticulum] <=> L-carnitine [endoplasmic reticulum] + malonyl-carnitine [cytosol]
   Genes: SLC25A29
   Evidence: PMID 14598172, 18406340, 6361812, 8132483, 1735445, 1988962, 2351134, 2355017, 7892212

4. palmitoyl-CoA:L-carnitine O-palmitoyltransferase, EC 2.3.1.7
   CoA + malonyl-carnitine <=> L-carnitine + malonyl-CoA  (endoplasmic reticulum)
   Genes: CRAT
   Evidence: PMID 1735445, 1988962, 2355017, 6361812, 7892212

5. MAR02787
   dodecanoylcarnitine [endoplasmic reticulum] + L-carnitine [cytosol] <=> dodecanoylcarnitine [cytosol] + L-carnitine [endoplasmic reticulum]
   Genes: SLC22A5

6. MAR02788, EC 2.3.1.7
   CoA + dodecanoylcarnitine <=> lauroyl-CoA + L-carnitine  (endoplasmic reticulum)
   Genes: CRAT

7. MAR02789
   L-carnitine [cytosol] + tridecanoylcarnitine [endoplasmic reticulum] <=> L-carnitine [endoplasmic reticulum] + tridecanoylcarnitine [cytosol]
   Genes: SLC22A5

8. MAR02790, EC 2.3.1.7
   CoA + tridecanoylcarnitine <=> L-carnitine + tridecanoyl-CoA  (endoplasmic reticulum)
   Genes: CRAT

9. MAR02791
   L-carnitine [cytosol] + tetradecanoylcarnitine [endoplasmic reticulum] <=> L-carnitine [endoplasmic reticulum] + tetradecanoylcarnitine [cytosol]
   Genes: SLC22A5

10. MAR02792, EC 2.3.1.7
   CoA + tetradecanoylcarnitine <=> L-carnitine + myristoyl-CoA  (endoplasmic reticulum)
   Genes: CRAT

11. MAR02793
   L-carnitine [cytosol] + tetradecenoylcarnitine(5) [endoplasmic reticulum] <=> L-carnitine [endoplasmic reticulum] + tetradecenoylcarnitine(5) [cytosol]
   Genes: SLC22A5

12. MAR02794, EC 2.3.1.7
   (9E)-tetradecenoyl-CoA + L-carnitine <=> CoA + tetradecenoylcarnitine(5)  (endoplasmic reticulum)
   Genes: CRAT

13. MAR02795
   L-carnitine [cytosol] + tetradecenoylcarnitine(7) [endoplasmic reticulum] <=> L-carnitine [endoplasmic reticulum] + tetradecenoylcarnitine(7) [cytosol]
   Genes: SLC22A5

14. MAR02796, EC 2.3.1.7
   (7Z)-tetradecenoyl-CoA + L-carnitine <=> CoA + tetradecenoylcarnitine(7)  (endoplasmic reticulum)
   Genes: CRAT

15. MAR02797
   L-carnitine [cytosol] + tetradecenoylcarnitine(9) [endoplasmic reticulum] <=> L-carnitine [endoplasmic reticulum] + tetradecenoylcarnitine(9) [cytosol]
   Genes: SLC22A5

16. MAR02798, EC 2.3.1.7
   5-tetradecenoyl-CoA + L-carnitine <=> CoA + tetradecenoylcarnitine(9)  (endoplasmic reticulum)
   Genes: CRAT

17. MAR02799
   L-carnitine [cytosol] + pentadecanoylcarnitine [endoplasmic reticulum] <=> L-carnitine [endoplasmic reticulum] + pentadecanoylcarnitine [cytosol]
   Genes: SLC22A5

18. MAR02800, EC 2.3.1.7
   CoA + pentadecanoylcarnitine <=> L-carnitine + pentadecanoyl-CoA  (endoplasmic reticulum)
   Genes: CRAT

19. MAR02801
   L-carnitine [cytosol] + L-palmitoylcarnitine [endoplasmic reticulum] <=> L-carnitine [endoplasmic reticulum] + L-palmitoylcarnitine [cytosol]
   Genes: SLC22A5
   Evidence: PMID 14598172, 18406340, 6361812, 8132483, 1735445, 1988962, 2351134, 2355017, 7892212, 9399886

20. palmitoyl-CoA:L-carnitine O-palmitoyltransferase, EC 2.3.1.7
   CoA + L-palmitoylcarnitine <=> L-carnitine + palmitoyl-CoA  (endoplasmic reticulum)
   Genes: CRAT
   Evidence: PMID 1735445, 1988962, 2355017, 6361812, 7892212, 7711730

21. MAR02805
   hexadecenoylcarnitine(9) [endoplasmic reticulum] + L-carnitine [cytosol] <=> hexadecenoylcarnitine(9) [cytosol] + L-carnitine [endoplasmic reticulum]
   Genes: SLC22A5

22. MAR02806, EC 2.3.1.7
   7-hexadecenoyl-CoA + L-carnitine <=> CoA + hexadecenoylcarnitine(9)  (endoplasmic reticulum)
   Genes: CRAT

23. MAR02807
   L-carnitine [cytosol] + palmitoleoyl-carnitine [endoplasmic reticulum] <=> L-carnitine [endoplasmic reticulum] + palmitoleoyl-carnitine [cytosol]
   Genes: SLC22A5
   Evidence: PMID 14598172, 18406340, 6361812, 8132483, 1735445, 1988962, 2351134, 2355017, 7892212

24. palmitoyl-CoA:L-carnitine O-palmitoyltransferase, EC 2.3.1.7
   CoA + palmitoleoyl-carnitine <=> L-carnitine + palmitoleoyl-CoA  (endoplasmic reticulum)
   Genes: CRAT
   Evidence: PMID 1735445, 1988962, 2355017, 6361812, 7892212

25. MAR02811
   heptadecanoylcarnitine [endoplasmic reticulum] + L-carnitine [cytosol] <=> heptadecanoylcarnitine [cytosol] + L-carnitine [endoplasmic reticulum]
   Genes: SLC22A5

26. MAR02812, EC 2.3.1.7
   CoA + heptadecanoylcarnitine <=> heptadecanoyl-CoA + L-carnitine  (endoplasmic reticulum)
   Genes: CRAT

27. MAR02813
   heptadecenoylcarnitine(7) [endoplasmic reticulum] + L-carnitine [cytosol] <=> heptadecenoylcarnitine(7) [cytosol] + L-carnitine [endoplasmic reticulum]
   Genes: SLC22A5

28. MAR02814, EC 2.3.1.7
   (10Z)-heptadecenoyl-CoA + L-carnitine <=> CoA + heptadecenoylcarnitine(7)  (endoplasmic reticulum)
   Genes: CRAT

29. MAR02815
   heptadecenoylcarnitine(8) [endoplasmic reticulum] + L-carnitine [cytosol] <=> heptadecenoylcarnitine(8) [cytosol] + L-carnitine [endoplasmic reticulum]
   Genes: SLC22A5

30. MAR02816, EC 2.3.1.7
   9-heptadecenoyl-CoA + L-carnitine <=> CoA + heptadecenoylcarnitine(8)  (endoplasmic reticulum)
   Genes: CRAT

31. MAR02817
   L-carnitine [cytosol] + stearoylcarnitine [endoplasmic reticulum] <=> L-carnitine [endoplasmic reticulum] + stearoylcarnitine [cytosol]
   Genes: SLC22A5

32. MAR02819, EC 2.3.1.7
   CoA + stearoylcarnitine <=> L-carnitine + stearoyl-CoA  (endoplasmic reticulum)
   Genes: CRAT

33. MAR02821
   L-carnitine [cytosol] + octadecenoylcarnitine(5) [endoplasmic reticulum] <=> L-carnitine [endoplasmic reticulum] + octadecenoylcarnitine(5) [cytosol]
   Genes: SLC22A5

34. MAR02822, EC 2.3.1.7
   (13Z)-octadecenoyl-CoA + L-carnitine <=> CoA + octadecenoylcarnitine(5)  (endoplasmic reticulum)
   Genes: CRAT

35. MAR02823
   L-carnitine [cytosol] + octadecenoylcarnitine(7) [endoplasmic reticulum] <=> L-carnitine [endoplasmic reticulum] + octadecenoylcarnitine(7) [cytosol]
   Genes: SLC22A5

36. MAR02824, EC 2.3.1.7
   CoA + octadecenoylcarnitine(7) <=> cis-vaccenoyl-CoA + L-carnitine  (endoplasmic reticulum)
   Genes: CRAT

37. MAR02825
   L-carnitine [endoplasmic reticulum] + L-oleoylcarnitine [cytosol] => L-carnitine [cytosol] + L-oleoylcarnitine [endoplasmic reticulum]
   Genes: SLC22A5
   Evidence: PMID 14598172, 18406340, 6361812, 8132483, 1735445, 1988962, 2351134, 2355017, 7892212

38. MAR02831
   L-carnitine [cytosol] + octadecenoylcarnitine(11) [endoplasmic reticulum] <=> L-carnitine [endoplasmic reticulum] + octadecenoylcarnitine(11) [cytosol]
   Genes: SLC22A5

39. MAR02827, EC 2.3.1.7
   CoA + L-oleoylcarnitine <=> L-carnitine + oleoyl-CoA  (endoplasmic reticulum)
   Genes: CRAT
   Evidence: PMID 1735445, 1988962, 2355017, 6361812, 7892212

40. MAR02829
   (9E)-octadecenoylcarnitine [cytosol] + L-carnitine [endoplasmic reticulum] => (9E)-octadecenoylcarnitine [endoplasmic reticulum] + L-carnitine [cytosol]
   Genes: SLC22A5

41. MAR02830, EC 2.3.1.7
   (9E)-octadecenoylcarnitine + CoA => (9E)-octadecenoyl-CoA + L-carnitine  (endoplasmic reticulum)
   Genes: CRAT

42. MAR02832, EC 2.3.1.7
   (7Z)-octadecenoyl-CoA + L-carnitine <=> CoA + octadecenoylcarnitine(11)  (endoplasmic reticulum)
   Genes: CRAT

43. MAR02833
   (6Z,9Z)-octadecadienoylcarnitine [cytosol] + L-carnitine [endoplasmic reticulum] => (6Z,9Z)-octadecadienoylcarnitine [endoplasmic reticulum] + L-carnitine [cytosol]
   Genes: SLC22A5

44. MAR02834, EC 2.3.1.7
   (6Z,9Z)-octadecadienoylcarnitine + CoA => (6Z,9Z)-octadecadienoyl-CoA + L-carnitine  (endoplasmic reticulum)
   Genes: CRAT

45. MAR02835
   L-carnitine [cytosol] + nonadecanoylcarnitine [endoplasmic reticulum] <=> L-carnitine [endoplasmic reticulum] + nonadecanoylcarnitine [cytosol]
   Genes: SLC22A5

46. MAR02836, EC 2.3.1.7
   CoA + nonadecanoylcarnitine <=> L-carnitine + nonadecanoyl-CoA  (endoplasmic reticulum)
   Genes: CRAT

47. MAR02837
   eicosanoylcarnitine [endoplasmic reticulum] + L-carnitine [cytosol] <=> eicosanoylcarnitine [cytosol] + L-carnitine [endoplasmic reticulum]
   Genes: SLC22A5

48. MAR02838, EC 2.3.1.7
   CoA + eicosanoylcarnitine <=> eicosanoyl-CoA + L-carnitine  (endoplasmic reticulum)
   Genes: CRAT

49. MAR02839
   eicosenoylcarnitine(9) [endoplasmic reticulum] + L-carnitine [cytosol] <=> eicosenoylcarnitine(9) [cytosol] + L-carnitine [endoplasmic reticulum]
   Genes: SLC22A5

50. MAR02840, EC 2.3.1.7
   (11Z)-eicosenoyl-CoA + L-carnitine <=> CoA + eicosenoylcarnitine(9)  (endoplasmic reticulum)
   Genes: CRAT

51. MAR02841
   eicosenoylcarnitine(11) [endoplasmic reticulum] + L-carnitine [cytosol] <=> eicosenoylcarnitine(11) [cytosol] + L-carnitine [endoplasmic reticulum]
   Genes: SLC22A5

52. MAR02842, EC 2.3.1.7
   9-eicosenoyl-CoA + L-carnitine <=> CoA + eicosenoylcarnitine(11)  (endoplasmic reticulum)
   Genes: CRAT

53. MAR02843
   eicosenoylcarnitine(7) [endoplasmic reticulum] + L-carnitine [cytosol] <=> eicosenoylcarnitine(7) [cytosol] + L-carnitine [endoplasmic reticulum]
   Genes: SLC22A5

54. MAR02844, EC 2.3.1.7
   (13Z)-eicosenoyl-CoA + L-carnitine <=> CoA + eicosenoylcarnitine(7)  (endoplasmic reticulum)
   Genes: CRAT

55. MAR02845
   (8Z,11Z)-eicosadienoylcarnitine [cytosol] + L-carnitine [endoplasmic reticulum] <=> (8Z,11Z)-eicosadienoylcarnitine [endoplasmic reticulum] + L-carnitine [cytosol]
   Genes: SLC22A5

56. MAR02846, EC 2.3.1.7
   (8Z,11Z)-eicosadienoyl-CoA + L-carnitine <=> (8Z,11Z)-eicosadienoylcarnitine + CoA  (endoplasmic reticulum)
   Genes: CRAT

57. MAR02847
   (5Z,8Z,11Z)-eicosatrienoylcarnitine [cytosol] + L-carnitine [endoplasmic reticulum] <=> (5Z,8Z,11Z)-eicosatrienoylcarnitine [endoplasmic reticulum] + L-carnitine [cytosol]
   Genes: SLC22A5

58. MAR02848, EC 2.3.1.7
   (5Z,8Z,11Z)-eicosatrienoyl-CoA + L-carnitine <=> (5Z,8Z,11Z)-eicosatrienoylcarnitine + CoA  (endoplasmic reticulum)
   Genes: CRAT

59. MAR02849
   heneicosanoylcarnitine [endoplasmic reticulum] + L-carnitine [cytosol] <=> heneicosanoylcarnitine [cytosol] + L-carnitine [endoplasmic reticulum]
   Genes: SLC22A5

60. MAR02850, EC 2.3.1.7
   CoA + heneicosanoylcarnitine <=> heneicosanoyl-CoA + L-carnitine  (endoplasmic reticulum)
   Genes: CRAT

61. MAR02851
   docosanoylcarnitine [endoplasmic reticulum] + L-carnitine [cytosol] <=> docosanoylcarnitine [cytosol] + L-carnitine [endoplasmic reticulum]
   Genes: SLC22A5

62. MAR02852, EC 2.3.1.7
   CoA + docosanoylcarnitine <=> docosanoyl-CoA + L-carnitine  (endoplasmic reticulum)
   Genes: CRAT

63. MAR02853
   docosenoylcarnitine [endoplasmic reticulum] + L-carnitine [cytosol] <=> docosenoylcarnitine [cytosol] + L-carnitine [endoplasmic reticulum]
   Genes: SLC22A5

64. MAR02854, EC 2.3.1.7
   (13Z)-docosenoyl-CoA + L-carnitine <=> CoA + docosenoylcarnitine  (endoplasmic reticulum)
   Genes: CRAT

65. MAR02855
   docosenoylcarnitine(11) [endoplasmic reticulum] + L-carnitine [cytosol] <=> docosenoylcarnitine(11) [cytosol] + L-carnitine [endoplasmic reticulum]
   Genes: SLC22A5

66. MAR02856, EC 2.3.1.7
   (11Z)-docosenoyl-CoA + L-carnitine <=> CoA + docosenoylcarnitine(11)  (endoplasmic reticulum)
   Genes: CRAT

67. MAR02857
   L-carnitine [cytosol] + octadecatrienoylcarnitine [endoplasmic reticulum] <=> L-carnitine [endoplasmic reticulum] + octadecatrienoylcarnitine [cytosol]
   Genes: SLC22A5

68. MAR02859, EC 2.3.1.7
   CoA + octadecatrienoylcarnitine <=> L-carnitine + linolenoyl-CoA  (endoplasmic reticulum)
   Genes: CRAT

69. MAR02861
   (6Z,9Z,12Z,15Z)-octadecatetraenoylcarnitine [cytosol] + L-carnitine [endoplasmic reticulum] <=> (6Z,9Z,12Z,15Z)-octadecatetraenoylcarnitine [endoplasmic reticulum] + L-carnitine [cytosol]
   Genes: SLC22A5

70. MAR02862, EC 2.3.1.7
   (6Z,9Z,12Z,15Z)-octadecatetraenoyl-CoA + L-carnitine <=> (6Z,9Z,12Z,15Z)-octadecatetraenoylcarnitine + CoA  (endoplasmic reticulum)
   Genes: CRAT

71. MAR02863
   (8Z,11Z,14Z,17Z)-eicosatetraenoylcarnitine [cytosol] + L-carnitine [endoplasmic reticulum] <=> (8Z,11Z,14Z,17Z)-eicosatetraenoylcarnitine [endoplasmic reticulum] + L-carnitine [cytosol]
   Genes: SLC22A5

72. MAR02864, EC 2.3.1.7
   (8Z,11Z,14Z,17Z)-eicosatetraenoyl-CoA + L-carnitine <=> (8Z,11Z,14Z,17Z)-eicosatetraenoylcarnitine + CoA  (endoplasmic reticulum)
   Genes: CRAT

73. MAR02865
   (5Z,8Z,11Z,14Z,17Z)-eicosapentaenoylcarnitine [cytosol] + L-carnitine [endoplasmic reticulum] <=> (5Z,8Z,11Z,14Z,17Z)-eicosapentaenoylcarnitine [endoplasmic reticulum] + L-carnitine [cytosol]
   Genes: SLC22A5

74. MAR02866, EC 2.3.1.7
   (5Z,8Z,11Z,14Z,17Z)-eicosapentaenoyl-CoA + L-carnitine <=> (5Z,8Z,11Z,14Z,17Z)-eicosapentaenoylcarnitine + CoA  (endoplasmic reticulum)
   Genes: CRAT

75. MAR02867
   (7Z,10Z,13Z,16Z,19Z)-docosapentaenoylcarnitine [cytosol] + L-carnitine [endoplasmic reticulum] <=> (7Z,10Z,13Z,16Z,19Z)-docosapentaenoylcarnitine [endoplasmic reticulum] + L-carnitine [cytosol]
   Genes: SLC22A5

76. MAR02868, EC 2.3.1.7
   (7Z,10Z,13Z,16Z,19Z)-docosapentaenoyl-CoA + L-carnitine <=> (7Z,10Z,13Z,16Z,19Z)-docosapentaenoylcarnitine + CoA  (endoplasmic reticulum)
   Genes: CRAT

77. MAR02869
   docosahexaenoylcarnitine [endoplasmic reticulum] + L-carnitine [cytosol] <=> docosahexaenoylcarnitine [cytosol] + L-carnitine [endoplasmic reticulum]
   Genes: SLC22A5

78. MAR02870, EC 2.3.1.7
   (4Z,7Z,10Z,13Z,16Z,19Z)-docosahexaenoyl-CoA + L-carnitine <=> CoA + docosahexaenoylcarnitine  (endoplasmic reticulum)
   Genes: CRAT

79. MAR02871
   (11Z,14Z,17Z)-eicosatrienoylcarnitine [cytosol] + L-carnitine [endoplasmic reticulum] <=> (11Z,14Z,17Z)-eicosatrienoylcarnitine [endoplasmic reticulum] + L-carnitine [cytosol]
   Genes: SLC22A5

80. MAR02872, EC 2.3.1.7
   (11Z,14Z,17Z)-eicosatrienoyl-CoA + L-carnitine <=> (11Z,14Z,17Z)-eicosatrienoylcarnitine + CoA  (endoplasmic reticulum)
   Genes: CRAT

81. MAR02873
   13,16,19-docosatrienoylcarnitine [cytosol] + L-carnitine [endoplasmic reticulum] <=> 13,16,19-docosatrienoylcarnitine [endoplasmic reticulum] + L-carnitine [cytosol]
   Genes: SLC22A5

82. MAR02874, EC 2.3.1.7
   13,16,19-docosatrienoyl-CoA + L-carnitine <=> 13,16,19-docosatrienoylcarnitine + CoA  (endoplasmic reticulum)
   Genes: CRAT

83. MAR02875
   10,13,16,19-docosatetraenoylcarnitine [cytosol] + L-carnitine [endoplasmic reticulum] <=> 10,13,16,19-docosatetraenoylcarnitine [endoplasmic reticulum] + L-carnitine [cytosol]
   Genes: SLC22A5

84. MAR02876, EC 2.3.1.7
   10,13,16,19-docosatetraenoyl-CoA + L-carnitine <=> 10,13,16,19-docosatetraenoylcarnitine + CoA  (endoplasmic reticulum)
   Genes: CRAT

85. MAR02878
   12,15,18,21-tetracosatetraenoylcarnitine [cytosol] + L-carnitine [endoplasmic reticulum] <=> 12,15,18,21-tetracosatetraenoylcarnitine [endoplasmic reticulum] + L-carnitine [cytosol]
   Genes: SLC22A5

86. MAR02879, EC 2.3.1.7
   12,15,18,21-tetracosatetraenoyl-CoA + L-carnitine <=> 12,15,18,21-tetracosatetraenoylcarnitine + CoA  (endoplasmic reticulum)
   Genes: CRAT

87. MAR02880
   L-carnitine [cytosol] + linoleic-carnitine [endoplasmic reticulum] <=> L-carnitine [endoplasmic reticulum] + linoleic-carnitine [cytosol]
   Genes: SLC22A5

88. palmitoyl-CoA:L-carnitine O-palmitoyltransferase, EC 2.3.1.7
   CoA + linoleic-carnitine <=> L-carnitine + linoleoyl-CoA  (endoplasmic reticulum)
   Genes: CRAT

89. MAR02884
   gamma-linolenoylcarnitine [endoplasmic reticulum] + L-carnitine [cytosol] <=> gamma-linolenoylcarnitine [cytosol] + L-carnitine [endoplasmic reticulum]
   Genes: SLC22A5

90. MAR02886, EC 2.3.1.7
   CoA + gamma-linolenoylcarnitine <=> gamma-linolenoyl-CoA + L-carnitine  (endoplasmic reticulum)
   Genes: CRAT

91. MAR02888
   eicosatrienoylcarnitine [endoplasmic reticulum] + L-carnitine [cytosol] <=> eicosatrienoylcarnitine [cytosol] + L-carnitine [endoplasmic reticulum]
   Genes: SLC22A5

92. MAR02890, EC 2.3.1.7
   CoA + eicosatrienoylcarnitine <=> dihomo-gamma-linolenoyl-CoA + L-carnitine  (endoplasmic reticulum)
   Genes: CRAT

93. MAR02892
   arachidonyl-carnitine [endoplasmic reticulum] + L-carnitine [cytosol] <=> arachidonyl-carnitine [cytosol] + L-carnitine [endoplasmic reticulum]
   Genes: SLC22A5

94. palmitoyl-CoA:L-carnitine O-palmitoyltransferase, EC 2.3.1.7
   arachidonyl-carnitine + CoA <=> arachidonyl-CoA + L-carnitine  (endoplasmic reticulum)
   Genes: CRAT

95. MAR02896
   L-carnitine [cytosol] + ocosatetraenoylcarnitine [endoplasmic reticulum] <=> L-carnitine [endoplasmic reticulum] + ocosatetraenoylcarnitine [cytosol]
   Genes: SLC22A5

96. MAR02897, EC 2.3.1.7
   (7Z,10Z,13Z,16Z)-docosatetraenoyl-CoA + L-carnitine <=> CoA + ocosatetraenoylcarnitine  (endoplasmic reticulum)
   Genes: CRAT

97. MAR02898
   (4Z,7Z,10Z,13Z,16Z)-docosapentaenoylcarnitine [cytosol] + L-carnitine [endoplasmic reticulum] <=> (4Z,7Z,10Z,13Z,16Z)-docosapentaenoylcarnitine [endoplasmic reticulum] + L-carnitine [cytosol]
   Genes: SLC22A5

98. MAR02899, EC 2.3.1.7
   (4Z,7Z,10Z,13Z,16Z)-docosapentaenoyl-CoA + L-carnitine <=> (4Z,7Z,10Z,13Z,16Z)-docosapentaenoylcarnitine + CoA  (endoplasmic reticulum)
   Genes: CRAT

99. MAR02900
   eicosadienoylcarnitine [endoplasmic reticulum] + L-carnitine [cytosol] <=> eicosadienoylcarnitine [cytosol] + L-carnitine [endoplasmic reticulum]
   Genes: SLC22A5

100. MAR02901, EC 2.3.1.7
   (11Z,14Z)-eicosadienoyl-CoA + L-carnitine <=> CoA + eicosadienoylcarnitine  (endoplasmic reticulum)
   Genes: CRAT

101. MAR02902
   (13Z,16Z)-docosadienoylcarnitine [cytosol] + L-carnitine [endoplasmic reticulum] <=> (13Z,16Z)-docosadienoylcarnitine [endoplasmic reticulum] + L-carnitine [cytosol]
   Genes: SLC22A5

102. MAR02903, EC 2.3.1.7
   (13Z,16Z)-docosadienoyl-CoA + L-carnitine <=> (13Z,16Z)-docosadienoylcarnitine + CoA + H+  (endoplasmic reticulum)
   Genes: CRAT

103. MAR02904
   10,13,16-docosatrienoylcarnitine [cytosol] + L-carnitine [endoplasmic reticulum] <=> 10,13,16-docosatrienoylcarnitine [endoplasmic reticulum] + L-carnitine [cytosol]
   Genes: SLC22A5

104. MAR02905, EC 2.3.1.7
   10,13,16-docosatrienoyl-CoA + L-carnitine <=> 10,13,16-docosatrienoylcarnitine + CoA  (endoplasmic reticulum)
   Genes: CRAT

105. MAR02906, EC 2.3.1.21
   CoA + tricosanoylcarnitine <=> L-carnitine + tricosanoyl-CoA  (cytosol)
   Genes: CPT1A or CPT1C or CPT1B

106. MAR02907
   L-carnitine [cytosol] + tricosanoylcarnitine [endoplasmic reticulum] <=> L-carnitine [endoplasmic reticulum] + tricosanoylcarnitine [cytosol]
   Genes: SLC22A5

107. MAR02908, EC 2.3.1.7
   CoA + tricosanoylcarnitine <=> L-carnitine + tricosanoyl-CoA  (endoplasmic reticulum)
   Genes: CRAT

108. MAR02910
   L-carnitine [cytosol] + tetracosanoylcarnitine [endoplasmic reticulum] <=> L-carnitine [endoplasmic reticulum] + tetracosanoylcarnitine [cytosol]
   Genes: SLC22A5

109. MAR02911, EC 2.3.1.7
   CoA + tetracosanoylcarnitine <=> L-carnitine + tetracosanoyl-CoA  (endoplasmic reticulum)
   Genes: CRAT

110. MAR02913
   (15Z)-tetracosenoylcarnitine [cytosol] + L-carnitine [endoplasmic reticulum] <=> (15Z)-tetracosenoylcarnitine [endoplasmic reticulum] + L-carnitine [cytosol]
   Genes: SLC22A5

111. MAR02914, EC 2.3.1.7
   (15Z)-tetracosenoyl-CoA + L-carnitine <=> (15Z)-tetracosenoylcarnitine + CoA  (endoplasmic reticulum)
   Genes: CRAT

112. MAR02909, EC 2.3.1.21
   CoA + tetracosanoylcarnitine <=> L-carnitine + tetracosanoyl-CoA  (cytosol)
   Genes: CPT1A or CPT1C or CPT1B

113. MAR02912, EC 2.3.1.21
   (15Z)-tetracosenoyl-CoA + L-carnitine <=> (15Z)-tetracosenoylcarnitine + CoA  (cytosol)
   Genes: CPT1A or CPT1C or CPT1B

114. MAR02915, EC 2.3.1.21
   CoA + hexacosanoylcarnitine <=> hexacosanoyl-CoA + L-carnitine  (cytosol)
   Genes: CPT1A or CPT1C or CPT1B

115. MAR02916
   hexacosanoylcarnitine [endoplasmic reticulum] + L-carnitine [cytosol] <=> hexacosanoylcarnitine [cytosol] + L-carnitine [endoplasmic reticulum]
   Genes: SLC22A5

116. MAR02917, EC 2.3.1.7
   CoA + hexacosanoylcarnitine <=> hexacosanoyl-CoA + L-carnitine  (endoplasmic reticulum)
   Genes: CRAT

117. MAR02919
   hexacosenoylcarnitine [endoplasmic reticulum] + L-carnitine [cytosol] <=> hexacosenoylcarnitine [cytosol] + L-carnitine [endoplasmic reticulum]
   Genes: SLC22A5

118. MAR02918, EC 2.3.1.21
   CoA + hexacosenoylcarnitine <=> hexacosenoyl-CoA + L-carnitine  (cytosol)
   Genes: CPT1A or CPT1C or CPT1B

119. MAR02921, EC 2.3.1.21
   (9Z,12Z,15Z,18Z,21Z)-tetracosapentaenoyl-CoA + L-carnitine <=> (9Z,12Z,15Z,18Z,21Z)-tetracosapentaenoylcarnitine + CoA  (cytosol)
   Genes: CPT1A or CPT1C or CPT1B

120. MAR02922
   (9Z,12Z,15Z,18Z,21Z)-tetracosapentaenoylcarnitine [cytosol] + L-carnitine [endoplasmic reticulum] <=> (9Z,12Z,15Z,18Z,21Z)-tetracosapentaenoylcarnitine [endoplasmic reticulum] + L-carnitine [cytosol]
   Genes: SLC22A5

121. MAR02923, EC 2.3.1.7
   (9Z,12Z,15Z,18Z,21Z)-tetracosapentaenoyl-CoA + L-carnitine <=> (9Z,12Z,15Z,18Z,21Z)-tetracosapentaenoylcarnitine + CoA  (endoplasmic reticulum)
   Genes: CRAT

122. MAR02924, EC 2.3.1.21
   (9Z,12Z,15Z,18Z)-tetracosatetraenoyl-CoA + L-carnitine <=> (9Z,12Z,15Z,18Z)-tetracosatetraenoylcarnitine + CoA  (cytosol)
   Genes: CPT1A or CPT1C or CPT1B

123. MAR02925
   (9Z,12Z,15Z,18Z)-tetracosatetraenoylcarnitine [cytosol] + L-carnitine [endoplasmic reticulum] <=> (9Z,12Z,15Z,18Z)-tetracosatetraenoylcarnitine [endoplasmic reticulum] + L-carnitine [cytosol]
   Genes: SLC22A5

124. MAR02926, EC 2.3.1.7
   (9Z,12Z,15Z,18Z)-tetracosatetraenoyl-CoA + L-carnitine <=> (9Z,12Z,15Z,18Z)-tetracosatetraenoylcarnitine + CoA  (endoplasmic reticulum)
   Genes: CRAT

125. MAR02927, EC 2.3.1.21
   (6Z,9Z,12Z,15Z,18Z)-tetracosapentaenoyl-CoA + L-carnitine <=> (6Z,9Z,12Z,15Z,18Z)-tetracosapentaenoylcarnitine + CoA  (cytosol)
   Genes: CPT1A or CPT1C or CPT1B

126. MAR02928
   (6Z,9Z,12Z,15Z,18Z)-tetracosapentaenoylcarnitine [cytosol] + L-carnitine [endoplasmic reticulum] <=> (6Z,9Z,12Z,15Z,18Z)-tetracosapentaenoylcarnitine [endoplasmic reticulum] + L-carnitine [cytosol]
   Genes: SLC22A5

127. MAR02929, EC 2.3.1.7
   (6Z,9Z,12Z,15Z,18Z)-tetracosapentaenoyl-CoA + L-carnitine <=> (6Z,9Z,12Z,15Z,18Z)-tetracosapentaenoylcarnitine + CoA  (endoplasmic reticulum)
   Genes: CRAT

128. MAR02930, EC 2.3.1.21
   (6Z,9Z,12Z,15Z,18Z,21Z)-tetracosahexaenoyl-CoA + L-carnitine <=> (6Z,9Z,12Z,15Z,18Z,21Z)-tetracosahexaenoylcarnitine + CoA  (cytosol)
   Genes: CPT1A or CPT1C or CPT1B

129. MAR02931
   (6Z,9Z,12Z,15Z,18Z,21Z)-tetracosahexaenoylcarnitine [cytosol] + L-carnitine [endoplasmic reticulum] <=> (6Z,9Z,12Z,15Z,18Z,21Z)-tetracosahexaenoylcarnitine [endoplasmic reticulum] + L-carnitine [cytosol]
   Genes: SLC22A5

130. MAR02932, EC 2.3.1.7
   (6Z,9Z,12Z,15Z,18Z,21Z)-tetracosahexaenoyl-CoA + L-carnitine <=> (6Z,9Z,12Z,15Z,18Z,21Z)-tetracosahexaenoylcarnitine + CoA  (endoplasmic reticulum)
   Genes: CRAT

131. MAR02920, EC 2.3.1.7
   CoA + hexacosenoylcarnitine <=> hexacosenoyl-CoA + L-carnitine  (endoplasmic reticulum)
   Genes: CRAT

Subsystem: Carnitine shuttle (endoplasmic reticular)